EMBL GEMs Olsenella umbonata DSM 22620: genome-scale metabolic model of Olsenella umbonata DSM 22620
Built automatically with CarveMe from the RefSeq genome (Machado et al. 2018, PMID 30192979).

The model has 1111 reactions, 860 metabolites and 482 genes. Metabolites by compartment: cytosol 631, periplasm 122, extracellular space 107.
The model file names no subsystems; reactions are grouped by the subsystem or pathway that their identifiers have in BiGG, VMH, KEGG or MetaCyc, so a group may be only a fragment of its pathway.

Subsystems (reactions, genes):
- Cell Envelope Biosynthesis: 111, 31
- Glycerophospholipid metabolism: 108, 13
- Exchange and demand reactions: 108, 0
- Cofactor and Prosthetic Group Biosynthesis: 83, 60
- Transport, Inner Membrane: 81, 27
- Nucleotide Salvage Pathway: 71, 36
- Alternate Carbon Metabolism: 67, 58
- Transport: 48, 40
- Inorganic Ion Transport and Metabolism: 30, 10
- Transport, Outer Membrane Porin: 28, 0
- Transport, extracellular: 27, 11
- Arginine and proline metabolism: 25, 15
- Purine and Pyrimidine Biosynthesis: 22, 20
- Glycolysis / Gluconeogenesis: 21, 33
- Membrane Lipid Metabolism: 18, 7
- Tyrosine, Tryptophan, and Phenylalanine Metabolism: 16, 17
- Valine, leucine, and isoleucine metabolism: 15, 13
- Threonine and Lysine Metabolism: 13, 14
- Methionine Metabolism: 12, 9
- Reactions with no subsystem: 11, 11
- Histidine metabolism: 10, 10
- Folate Metabolism: 10, 7
- Pyruvate metabolism: 9, 12
- Citric Acid Cycle: 9, 6
- Glycine and Serine Metabolism: 7, 9
- Amino acids and related molecules: 6, 5
- Alanine and Aspartate Metabolism: 6, 8
- Pentose phosphate pathway: 6, 10
- Transport, Outer Membrane: 5, 0
- 4 hydroxyphenylacetate catabolism: 5, 1
- Methylglyoxal Metabolism: 5, 6
- Oxidative Phosphorylation: 5, 3
- Cysteine Metabolism: 5, 5
- Energy Metabolism: 5, 6
- Anaplerotic Reactions: 5, 5
- Murein Recycling: 4, 1
- Glutamate metabolism: 4, 5
- Lipopolysaccharide Biosynthesis / Recycling: 4, 0
- Butanoate metabolism: 3, 2
- Fatty acid activation: 3, 1
- Fatty Acid Metabolism: 3, 0
- Starch and sucrose metabolism: 3, 4
- Carbohydrates and related molecules: 3, 2
- Glyoxylate Metabolism: 3, 2
- Glycine, serine, alanine, and threonine metabolism: 3, 3
- Central Metabolism: 3, 2
- Murein Biosynthesis: 3, 3
- NAD Metabolism: 3, 3
- Amino Acid Metabolism: 3, 3
- PHAs Metabolism: 2, 0
- Tyrosine metabolism: 2, 0
- Nucleotides and nucleic acids: 2, 1
- Nucleotide Metabolism: 2, 2
- Tryptophan metabolism: 2, 1
- Sulfur metabolism: 2, 0
- ATP-driven transport: 2, 8
- Aromatic Compound degradation: 2, 0
- Nitrogen metabolism: 2, 1
- Pyrimidine metabolism: 2, 1
- Polyprenyl Metabolism: 2, 1
- Vitamins and Cofactor Biosynthesis: 2, 2
- Biomass and maintenance functions: 2, 3
- Propanoate metabolism: 1, 0
- Pyruvate Met: 1, 1
- Nucleotides: 1, 1
- IMP Biosynthesis: 1, 1
- Glycerolipid metabolism: 1, 2
- 1 2 Propanediol Catabolism: 1, 1
- ARG transport: 1, 1
- Glycine, serine and threonine metabolism: 1, 0
- Other Amino Acid Metabolism: 1, 1
- Lysine biosynthesis: 1, 1
- Fatty Acid Degradation: 1, 1
- Fructose and mannose metabolism: 1, 2
- Galactose metabolism: 1, 1
- Calvin cycle/Pentose phosphate pathway: 1, 1
- Glutathione metabolism: 1, 1
- Nitrite metabolism: 1, 1
- Nitrate Reduction Pathway: 1, 3
- Folate biosynthesis: 1, 0
- TCA cycle: 1, 1
- Respiration: 1, 1
- Raffinose Metabolism: 1, 1
- Alanine, aspartate and glutamate metabolism: 1, 0
- Oxidoreduction of electron transfer metabolites: 1, 0
- FUM transport: 1, 0
- Lipopolysaccharide biosynthesis: 1, 1
- Cofactor and Prosthetic Group Metabolism: 1, 1
- Nucleotide interconversion: 1, 0

Biomass reaction Biomass reaction: 0.000215957 10-Formyltetrahydrofolate + 0.497466 L-Alanine + 0.000215957 S-Adenosyl-L-methionine + 0.286451 L-Arginine + 0.233442 L-Asparagine + 0.233442 L-Aspartate + 52.4155 ATP + 0.00504062 Calcium + 0.00504062 Chloride + 0.000557809 Coenzyme A + 9.68419e-05 Co2+ + 0.129292 CTP + 0.000686609 Cu2+ + 0.0886878 L-Cysteine + 0.0253397 DATP + 0.0261638 DCTP + 0.0261638 DGTP + 0.0253397 DTTP + 0.000215957 Flavin adenine dinucleotide oxidized + 0.00650293 Fe2+ + 0.00756142 Fe3+ + 0.254849 L-Glutamine + 0.254849 L-Glutamate + 0.59329 Glycine + 0.208303 GTP + 47.0666 H2O + 0.0917461 L-Histidine + 0.281354 L-Isoleucine + 0.189029 Potassium + 0.436303 L-Leucine + 0.332324 L-Lysine + 0.148832 L-Methionine + 0.00840103 Magnesium + 0.000215957 5,10-Methylenetetrahydrofolate + 0.000669178 Mn2+ + 9.68419e-05 Menaquinol 8 + 0.00177318 Nicotinamide adenine dinucleotide + 0.000432883 Nicotinamide adenine dinucleotide phosphate + 0.179414 L-Phenylalanine + 0.214074 L-Proline + 0.000215957 Pyridoxal 5'-phosphate + 0.000215957 Riboflavin + 0.208977 L-Serine + 0.004201 Sulfate + 0.000215957 5,6,7,8-Tetrahydrofolate + 0.000215957 Thiamine diphosphate + 0.245675 L-Threonine + 0.0550478 L-Tryptophan + 0.133541 L-Tyrosine + 0.0968419 Undecaprenyl-diphospho-N-acetylmuramoyl-(N-acetylglucosamine)-L-ala-D-glu-meso-2,6-diaminopimeloyl-D-ala-D-ala + 0.139553 UTP + 0.409798 L-Valine + 0.000330231 Zinc => 52.2462 ADP + 52.2462 H+ + 52.242 Phosphate + 0.749462 Diphosphate